A KEGG organism pathway
Organism: Arcanobacterium hippocoleae (Prokaryotes > Bacteria > Actinomycetota > Arcanobacterium)
Genes are placed on KEGG's reference pathway by orthology. The organism may not use every step.
Only part of this genome's gene assignments is listed here.

## Reaction sequence 1 (genes listed for only part of it)
1. Glycerone phosphate <=> D-Glyceraldehyde 3-phosphate. D-Glyceraldehyde 3-phosphate <=> Glycerone phosphate (R01015, EC 5.3.1.1). Catalysed by triosephosphate isomerase (TIM): tpiA (RQN30_00920).
2. D-Glyceraldehyde 3-phosphate <=> 3-Phospho-D-glyceroyl phosphate. D-Glyceraldehyde 3-phosphate + Orthophosphate + NAD+ <=> 3-Phospho-D-glyceroyl phosphate + NADH + H+ (R01061, EC 1.2.1.12). Catalysed by glyceraldehyde 3-phosphate dehydrogenase (phosphorylating): gap (RQN30_00910).
3. 3-Phospho-D-glyceroyl phosphate <=> 3-Phospho-D-glycerate. Reaction R01512.
4. 3-Phospho-D-glycerate <=> 2-Phospho-D-glycerate. 2-Phospho-D-glycerate <=> 3-Phospho-D-glycerate (R01518, EC 5.4.2.11). Catalysed by 2,3-bisphosphoglycerate-dependent phosphoglycerate mutase: RQN30_01685.
5. 2-Phospho-D-glycerate <=> Phosphoenolpyruvate. 2-Phospho-D-glycerate <=> Phosphoenolpyruvate + H2O (R00658, EC 4.2.1.11). Catalysed by enolase 1/2/3: eno (RQN30_09385).
6. Phosphoenolpyruvate => Pyruvate. Reaction R00200.

## Reaction sequence 2 (genes listed for only part of it)
1. L-Aspartate => 4-Phospho-L-aspartate. ATP + L-Aspartate <=> ADP + 4-Phospho-L-aspartate (R00480, EC 2.7.2.4). Catalysed by aspartate kinase: RQN30_11020.
2. 4-Phospho-L-aspartate => L-Aspartate 4-semialdehyde. Reaction R02291.
3. L-Aspartate 4-semialdehyde => L-Homoserine. Reaction R01773 or R01775.
4. L-Homoserine => O-Phospho-L-homoserine. ATP + L-Homoserine <=> ADP + O-Phospho-L-homoserine (R01771, EC 2.7.1.39). Catalysed by homoserine kinase: thrB (RQN30_11045).
5. O-Phospho-L-homoserine => L-Threonine. O-Phospho-L-homoserine + H2O <=> L-Threonine + Orthophosphate (R01466, EC 4.2.3.1). Catalysed by threonine synthase: RQN30_11040.

## Reaction sequence 3 (genes listed for only part of it)
1. Carbamoyl phosphate + L-Ornithine => L-Citrulline. Reaction R01398.
2. L-Citrulline + L-Aspartate => N-(L-Arginino)succinate. ATP + L-Citrulline + L-Aspartate <=> AMP + Diphosphate + N-(L-Arginino)succinate (R01954, EC 6.3.4.5). Catalysed by argininosuccinate synthase: RQN30_00235.
3. N-(L-Arginino)succinate => L-Arginine + Fumarate. N-(L-Arginino)succinate <=> Fumarate + L-Arginine (R01086, EC 4.3.2.1). Catalysed by argininosuccinate lyase: argH (RQN30_00225).

## Further reactions
- (S)-2-Acetolactate <=> 3-Hydroxy-3-methyl-2-oxobutanoic acid (R05071, EC 1.1.1.86). Catalysed by ketol-acid reductoisomerase: ilvC (RQN30_10540).
- 3-Hydroxy-3-methyl-2-oxobutanoic acid => (R)-2,3-Dihydroxy-3-methylbutanoate. (R)-2,3-Dihydroxy-3-methylbutanoate + NADP+ <=> 3-Hydroxy-3-methyl-2-oxobutanoic acid + NADPH + H+ (R04440, EC 1.1.1.86). Catalysed by ketol-acid reductoisomerase: ilvC.
- (S)-2-Aceto-2-hydroxybutanoate <=> (R)-3-Hydroxy-3-methyl-2-oxopentanoate (R05069, EC 1.1.1.86). Catalysed by ketol-acid reductoisomerase: ilvC.
- (R)-3-Hydroxy-3-methyl-2-oxopentanoate => (R)-2,3-Dihydroxy-3-methylpentanoate. (R)-2,3-Dihydroxy-3-methylpentanoate + NADP+ <=> (R)-3-Hydroxy-3-methyl-2-oxopentanoate + NADPH + H+ (R05068, EC 1.1.1.86). Catalysed by ketol-acid reductoisomerase: ilvC.
- L-Homoserine => O-Succinyl-L-homoserine. Succinyl-CoA + L-Homoserine <=> CoA + O-Succinyl-L-homoserine (R01777, EC 2.3.1.46). Catalysed by homoserine O-succinyltransferase/O-acetyltransferase: metA (RQN30_05055).
- 2-Dehydro-3-deoxy-D-arabino-heptonate 7-phosphate => 3-Dehydroquinate. 2-Dehydro-3-deoxy-D-arabino-heptonate 7-phosphate <=> 3-Dehydroquinate + Orthophosphate (R03083, EC 4.2.3.4). Catalysed by 3-dehydroquinate synthase: aroB (RQN30_01215).
- 3-Dehydroquinate => 3-Dehydroshikimate. 3-Dehydroquinate <=> 3-Dehydroshikimate + H2O (R03084, EC 4.2.1.10). Catalysed by 3-dehydroquinate dehydratase I: aroD (RQN30_08465).
- Shikimate => Shikimate 3-phosphate. ATP + Shikimate <=> ADP + Shikimate 3-phosphate (R02412, EC 2.7.1.71). Catalysed by shikimate kinase: RQN30_01220.
- 5-O-(1-Carboxyvinyl)-3-phosphoshikimate => Chorismate. 5-O-(1-Carboxyvinyl)-3-phosphoshikimate <=> Chorismate + Orthophosphate (R01714, EC 4.2.3.5). Catalysed by chorismate synthase: aroC (RQN30_01225).
- L-Methionine => S-Adenosyl-L-methionine. Orthophosphate + Diphosphate + S-Adenosyl-L-methionine <=> ATP + L-Methionine + H2O (R00177, EC 2.5.1.6). Catalysed by S-adenosylmethionine synthetase: metK (RQN30_01170), metK (RQN30_06030).
- S-Adenosyl-L-homocysteine => S-Ribosyl-L-homocysteine. S-Adenosyl-L-homocysteine + H2O <=> S-Ribosyl-L-homocysteine + Adenine (R00194, EC 3.2.2.9). Catalysed by adenosylhomocysteine nucleosidase: mtnN (RQN30_07315).
- Chorismate => Anthranilate. Chorismate + Ammonia <=> Anthranilate + Pyruvate + H2O (R00985, EC 4.1.3.27). Catalysed by anthranilate synthase component I: trpE (RQN30_03750).
- Chorismate => Anthranilate. Chorismate + L-Glutamine <=> Anthranilate + Pyruvate + L-Glutamate (R00986, EC 4.1.3.27). Catalysed by anthranilate synthase component I: trpE.
- Indoleglycerol phosphate => L-Tryptophan. L-Serine + Indoleglycerol phosphate <=> L-Tryptophan + D-Glyceraldehyde 3-phosphate + H2O (R02722, EC 4.2.1.20). Catalysed by tryptophan synthase alpha chain: trpA (RQN30_03710).
- D-Fructose 1,6-bisphosphate <=> D-Glyceraldehyde 3-phosphate. D-Fructose 1,6-bisphosphate <=> Glycerone phosphate + D-Glyceraldehyde 3-phosphate (R01068, EC 4.1.2.13). Catalysed by fructose-bisphosphate aldolase, class II: fbaA (RQN30_05515).
- (R)-2-Methylmalate => 2-Methylmaleate. (R)-2-Methylmalate <=> 2-Methylmaleate + H2O (R03896, EC 4.2.1.35). Catalysed by 3-isopropylmalate/(R)-2-methylmalate dehydratase large subunit: leuC (RQN30_01885); 3-isopropylmalate/(R)-2-methylmalate dehydratase small subunit: leuD (RQN30_01880).
- 2-Methylmaleate => D-erythro-3-Methylmalate. 2-Methylmaleate + H2O <=> D-erythro-3-Methylmalate (R03898, EC 4.2.1.35). Catalysed by 3-isopropylmalate/(R)-2-methylmalate dehydratase large subunit: leuC; 3-isopropylmalate/(R)-2-methylmalate dehydratase small subunit: leuD.
- 3-Phosphonooxypyruvate <=> O-Phospho-L-serine. O-Phospho-L-serine + 2-Oxoglutarate <=> 3-Phosphonooxypyruvate + L-Glutamate (R04173, EC 2.6.1.52). Catalysed by phosphoserine aminotransferase: serC (RQN30_12205).
- Prephenate => Phenylpyruvate. Prephenate <=> Phenylpyruvate + H2O + CO2 (R01373, EC 4.2.1.51). Catalysed by prephenate dehydratase: pheA (RQN30_08085).
- Phenylpyruvate => L-Phenylalanine. L-Phenylalanine + 2-Oxoglutarate <=> Phenylpyruvate + L-Glutamate (R00694, EC 2.6.1.1). Catalysed by aspartate aminotransferase: RQN30_04355.
- 3-(4-Hydroxyphenyl)pyruvate => L-Tyrosine. L-Tyrosine + 2-Oxoglutarate <=> 3-(4-Hydroxyphenyl)pyruvate + L-Glutamate (R00734, EC 2.6.1.1). Catalysed by aspartate aminotransferase: RQN30_04355.
- Citrate <=> Isocitrate (R01324, EC 4.2.1.3). Catalysed by aconitate hydratase A / 2-methylisocitrate dehydratase: acnA (RQN30_00625).
- L-Arogenate => L-Phenylalanine. L-Arogenate <=> L-Phenylalanine + H2O + CO2 (R00691, EC 4.2.1.51). Catalysed by prephenate dehydratase: pheA.
- alpha-Isopropylmalate => (2R,3S)-3-Isopropylmalate. (2R,3S)-3-Isopropylmalate <=> alpha-Isopropylmalate (R10170, EC 4.2.1.33). Catalysed by 3-isopropylmalate/(R)-2-methylmalate dehydratase large subunit: leuC; 3-isopropylmalate/(R)-2-methylmalate dehydratase small subunit: leuD.
- L-Aspartate <=> Oxaloacetate. L-Aspartate + 2-Oxoglutarate <=> Oxaloacetate + L-Glutamate (R00355, EC 2.6.1.1). Catalysed by aspartate aminotransferase: RQN30_04355.
- L-Aspartate => L-Asparagine. ATP + L-Aspartate + L-Glutamine + H2O <=> AMP + Diphosphate + L-Asparagine + L-Glutamate (R00578, EC 6.3.5.4). Catalysed by asparagine synthase (glutamine-hydrolysing): asnB (RQN30_07065).
- L-Glutamate => L-Glutamine. ATP + L-Glutamate + Ammonia <=> ADP + Orthophosphate + L-Glutamine (R00253, EC 6.3.1.2). Catalysed by glutamine synthetase: glnA (RQN30_00195), glnA (RQN30_00240).
- Glycine <=> L-Serine. 5,10-Methylenetetrahydrofolate + Glycine + H2O <=> Tetrahydrofolate + L-Serine (R00945, EC 2.1.2.1). Catalysed by glycine hydroxymethyltransferase: glyA (RQN30_03565).

This pathway is Biosynthesis of amino acids - Arcanobacterium hippocoleae.
KEGG pathway ahx01230
Class: Pathway map

This map presents a modular architecture of the biosynthesis pathways of twenty amino acids, which may be viewed as consisting of the core part and its extensions. The core part is the KEGG module for conversion of three-carbon compounds from glyceraldehyde-3P to pyruvate, together with the pathways around serine and glycine. This KEGG module is the most conserved one in the KEGG MODULE database and is found in almost all the completely sequenced genomes. The extensions are the pathways containing the reaction modules RM001, RM033, RM032, and RM002 for biosynthesis of branched-chain amino acids (left) and basic amino acids (bottom), and the pathways for biosynthesis of histidine and aromatic amino acids (top right). It is interesting to note that the so-called essential amino acids that cannot be synthesized in human and other organisms generally appear in these extensions. Furthermore, the bottom extension of basic amino acids appears to be most divergent containing multiple pathways for lysine biosynthesis and multiple gene sets for arginine biosynthesis.
